Threonine and Lysine Metabolism in Clostridium sp. SS2/1
Subsystem of Clostridium sp. SS2/1 (cgj-tang/MAMBO_MCMC_run), a genome-scale metabolic model of Clostridium sp. SS2/1. It holds 10 reactions and 10 genes.
The model file names no subsystems; reactions are grouped by the subsystem or pathway that their identifiers have in BiGG, VMH, KEGG or MetaCyc, so a group may be only a fragment of its pathway.

reaction | equation | compartment | EC | gene rule | PMID
AOBUTDs: L-2-amino-3-oxobutanoate decarboxylation (spontaneous) | L-2-amino-3-oxobutanoic acid + H+ -> ammonioacetone + CO2 | cytosol | 1.1.1.381 | - | -
DAPE: diaminopimelate epimerase | LL-2,6-Diaminoheptanedioate <-> meso-2,6-Diaminoheptanedioate | cytosol | 5.1.1.7 | 411484.7.peg.2314 [g193] | -
DAPDC: diaminopimelate decarboxylase | meso-2,6-Diaminoheptanedioate + H+ -> CO2 + L-lysinium(1+) | cytosol | 4.1.1.20 | 411484.7.peg.1052 [g192] | -
LYSDC: lysine decarboxylase | H+ + L-lysinium(1+) -> 1,5-Diaminopentane + CO2 | cytosol | 4.1.1.18 | 0000000.0.peg.2405 [g101] | -
HSDy: homoserine dehydrogenase (NADPH) | L-homoserine + NADP+ <-> L-Aspartate 4-semialdehyde + H+ + NADPH | cytosol | 1.1.1.3 | 411484.7.peg.119 [g393] | -
ASAD: aspartate-semialdehyde dehydrogenase | L-Aspartate 4-semialdehyde + NADP+ + phosphate <-> 4-Phospho-L-aspartate + H+ + NADPH | cytosol | 1.2.1.11 | 411484.7.peg.559 [g104] | -
DHDPS: dihydrodipicolinate synthase | L-Aspartate 4-semialdehyde + pyruvate -> 2,3-Dihydrodipicolinate + 2 H2O + H+ | cytosol | 4.3.3.7 | 411484.7.peg.913 [g208] | -
DHDPRy: dihydrodipicolinate reductase (NADPH) | 2,3-Dihydrodipicolinate + H+ + NADPH -> NADP+ + 2,3,4,5-Tetrahydrodipicolinate | cytosol | 1.3.1.26 | 411484.7.peg.914 [g207] | -
HSK: homoserine kinase | ATP + L-homoserine -> ADP + H+ + O-phosphonato-L-homoserine(2-) | cytosol | 2.7.1.39 | 411484.7.peg.1259 [g394] or 411484.7.peg.2020 [g395] | -
THRS: threonine synthase | H2O + O-phosphonato-L-homoserine(2-) -> phosphate + L-threonine | cytosol | 4.2.3.1 | 411484.7.peg.75 [g664] | -